AGORA2 Staphylococcus aureus M1253: Drug metabolism
Organism: Staphylococcus aureus M1253
7 reactions and 5 genes.

1. 5-aminosalicylic acid acetylation (AC5ASAe)
   5-Aminosalicylic Acid (Mesalamine) [extracellular space] + Acetyl-CoA [cytosol] -> N-Acetyl-5-Aminosalicylic Acid [extracellular space] + Coenzyme A [cytosol]
   Genes: 1158480.3.822_49.peg

2. Glycerone Phosphate Phosphohydrolase (Fostamatinib) (ALKP_R788e)
   O2 [extracellular space] + R788 (Fostamatinib) [extracellular space] -> Carbon dioxide [extracellular space] + proton [cytosol] + hydrogenphosphate [cytosol] + R406 [extracellular space]
   Genes: 1158480.3.751.peg

3. Chloramphenicol Microbiota nitroreduction (CAP_NR)
   Chloramphenicol + proton + Nicotinamide adenine dinucleotide phosphate - reduced <-> Water + Nicotinamide adenine dinucleotide phosphate + Nitrosochloramphenicol  (cytosol)
   Genes: 1158480.3.643.peg or 1158480.3.644.peg

4. Clonazepam Microbiota nitroreduction (CZP_NR)
   Clonazepam + 3 proton + 3 Nicotinamide adenine dinucleotide phosphate - reduced <-> 7-Aminoclonazepam + 2 Water + 3 Nicotinamide adenine dinucleotide phosphate  (cytosol)
   Genes: 1158480.3.643.peg or 1158480.3.644.peg

5. Cytidine Deaminase (Gemcitabine) (DFDCYTDD)
   Gemcitabine + Water + proton -> 2,2-Difluorodeoxyuridine + Ammonium  (cytosol)
   Genes: 1158480.3.2405.peg

6. 5-aminosalicylic acid acetylation (ISNZDAe)
   Acetyl-CoA [cytosol] + Isoniazid [extracellular space] <-> N-Acetylisoniazid [extracellular space] + Coenzyme A [cytosol]
   Genes: 1158480.3.822_49.peg

7. Nitrazepam Microbiota nitroreduction (NZP_NR)
   3 proton + 3 Nicotinamide adenine dinucleotide phosphate - reduced + Nitrazepam, Benzalin, Neozepam <-> 7-Amino Nitrozepam + 2 Water + 3 Nicotinamide adenine dinucleotide phosphate  (cytosol)
   Genes: 1158480.3.643.peg or 1158480.3.644.peg